tarmodel2 (hongzhonglu/AlphaGEM): Purine metabolism
Organism: an organism or community that the file does not name
93 reactions and 51 genes.

reaction | equation | compartment | EC | gene rule | PMID
r_0034: 3',5'-cyclic-nucleotide phosphodiesterase | 3',5'-cyclic dAMP + H2O → dAMP + H+ | cytosol | 3.1.4.53 | A0A1D8PCV9 | -
r_1614: 5'-nucleotidase (dAMP) | dAMP + H2O → 2'-deoxyadenosine + phosphate | cytosol | - | Q5A1X9 | -
r_0328: deoxyadenosine deaminase | 2'-deoxyadenosine + H+ + H2O → 2'-deoxyinosine + ammonium | cytosol | 3.5.4.2 | Q59ZB1 | -
r_1729: deoxyadenylate kinase | ATP + dAMP ⇌ ADP + dADP | cytosol | - | Q8TG40 | -
r_0529: guanylate kinase (GMP:dATP) | dATP + GMP ⇌ dADP + GDP | cytosol | 2.7.4.8 | A0A1D8PNS0 | -
r_0796: nucleoside diphosphate kinase | ATP + dADP → ADP + dATP | cytosol | 2.7.4.6 | Q5AG68 | -
r_1723: dATP deamination | dATP + H+ + H2O → ammonium + dITP | cytosol | - | - | -
r_0802: nucleoside diphosphate kinase | ATP + dIDP ⇌ ADP + dITP | cytosol | 2.7.4.6 | Q5AG68 | -
r_4266: Inosine triphosphate pyrophosphatase (ITPase) (Inosine triphosphatase) (EC 3.6.1.9) (Hydroxylaminopurine sensitivity protein 1) (Non-canonical purine NTP pyrophosphatase) (Non-standard purine NTP pyrophosphatase) (Nucleoside-triphosphate diphosphatase) (Nucleoside-triphosphate pyrophosphatase) (NTPase) | dATP + H2O → dAMP + diphosphate + H+ | cytosol | 3.6.1.9 | Q59N80 | -
r_4335: Endopolyphosphatase (EC 3.6.1.10) (Deoxyadenosine triphosphate phosphohydrolase) (dATP phosphohydrolase) (EC 3.6.1.-) (Exopolyphosphatase) (EC 3.6.1.11) (Phosphate metabolism protein 5) | dATP + H2O → dADP + H+ + phosphate | cytosol | 3.6.1.10, 3.6.1.-, 3.6.1.11 | A0A1D8PQR0 | -
r_1725: dADP deamination | dADP + H+ + H2O → ammonium + dIDP | cytosol | - | - | -
r_0035: 3',5'-cyclic-nucleotide phosphodiesterase | 3',5'-cyclic IMP + H2O → H+ + IMP | cytosol | 3.1.4.53 | A0A1D8PCV9 | -
r_0077: 5'-nucleotidase (IMP) | H2O + IMP → inosine + phosphate | cytosol | 3.1.3.99 | Q5A8X9 | 12735798
r_0951: inosine phosphorylase | inosine + phosphate ⇌ alpha-D-ribose 1-phosphate(2-) + hypoxanthine | cytosol | 2.4.2.1 | A0A1D8PJL8 | 23670538
r_0949: guanosine phosphorylase | guanosine + phosphate ⇌ alpha-D-ribose 1-phosphate(2-) + guanine | cytosol | 2.4.2.1 | A0A1D8PJL8 | 23670538
r_0526: guanine deaminase | guanine + H+ + H2O → 9H-xanthine + ammonium | cytosol | 3.5.4.3 | A0A1D8PQQ8 | 15565584
r_1091: xanthine phosphoribosyltransferase | 9H-xanthine + PRPP → diphosphate + xanthosine-5-phosphate | cytosol | 2.4.2.- | A0A1D8PGN7 | -
r_0514: GMP synthase | ATP + H2O + L-glutamine + xanthosine-5-phosphate → AMP + diphosphate + GMP + 2 H+ + L-glutamate | cytosol | 6.3.5.2 | Q5APF2 | -
r_0528: guanylate kinase | ATP + GMP → ADP + GDP | cytosol | 2.7.4.8 | A0A1D8PNS0 | -
r_1619: 5'-nucleotidase (GMP) | GMP + H2O → guanosine + phosphate | cytosol | - | Q5AK98 | 23670538
r_1821: guanosine kinase | ATP + guanosine → ADP + GMP + H+ | cytosol | - | - | -
r_1620: 5'-nucleotidase (XMP) | H2O + xanthosine-5-phosphate → phosphate + xanthosine | cytosol | - | - | -
r_0527: guanine phosphoribosyltransferase | guanine + PRPP → diphosphate + GMP | cytosol | 2.4.2.8 | A0A1D8PGN7 | -
r_0562: hypoxanthine phosphoribosyltransferase (Hypoxanthine) | hypoxanthine + PRPP → diphosphate + IMP | cytosol | 2.4.2.8 | A0A1D8PGN7 | -
r_0153: adenylosuccinate synthase | GTP + IMP + L-aspartate → adenylo-succinate + GDP + 2 H+ + phosphate | cytosol | 6.3.4.4 | P0CH96 | -
r_0152: adenylosuccinate lyase | adenylo-succinate ⇌ AMP + fumarate | cytosol | 4.3.2.2 | A0A1D8PT56 | -
r_0565: IMP dehydrogenase | H2O + IMP + NAD → H+ + NADH + xanthosine-5-phosphate | cytosol | 1.1.1.205 | Q59Q46 | 11003640
r_0570: inosine monophosphate cyclohydrolase | phosphoribosyl-formamido-carboxamide ⇌ H2O + IMP | cytosol | 2.1.2.3, 3.5.4.10 | Q5A6R2 | -
r_1850: insosine kinase | ATP + inosine → ADP + H+ + IMP | cytosol | - | - | -
r_0036: 3',5'-cyclic-nucleotide phosphodiesterase | 3',5'-cyclic GMP + H2O → GMP + H+ | cytosol | 3.1.4.53 | A0A1D8PCV9 | -
r_0037: 3',5'-cyclic-nucleotide phosphodiesterase | 3',5'-cyclic CMP + H2O → CMP + H+ | cytosol | 3.1.4.53 | A0A1D8PCV9 | -
r_0138: adenine deaminase | adenine + H+ + H2O → ammonium + hypoxanthine | cytosol | 3.5.4.2 | Q59ZB1 | -
r_0139: adenine phosphoribosyltransferase | adenine + PRPP → AMP + diphosphate | cytosol | 2.4.2.7 | Q5ALX8 | 9864350
r_0143: adenosine monophosphate deaminase | AMP + H+ + H2O → ammonium + IMP | cytosol | 3.5.4.6 | Q5AHA6 | -
r_0147: adenylate cyclase | ATP → 3',5'-cyclic AMP + diphosphate | cytosol | 4.6.1.1 | A0A1D8PR83 | -
r_0033: 3',5'-cyclic-nucleotide phosphodiesterase | 3',5'-cyclic AMP + H2O → AMP + H+ | cytosol | 3.1.4.17, 3.1.4.53 | Q5AGE4 or A0A1D8PCV9 | -
r_0148: adenylate kinase | AMP + ATP → 2 ADP | cytosol | 2.7.4.3 | Q8TG40 or Q5A4Q1 | -
r_0149: adenylate kinase | AMP + ATP → 2 ADP | mitochondrion | 2.7.4.10 | A0A1D8PQH7 | -
r_0150: adenylate kinase (GTP) | AMP + GTP ⇌ ADP + GDP | mitochondrion | 2.7.4.10 | A0A1D8PQH7 | -
r_0190: allantoinase, reaction | allantoin + H2O ⇌ allantoate + H+ | cytosol | 3.5.2.5 | A0A1D8PQG3 or Q5A7L5 | 4604238
r_0189: allantoate amidinohydrolase | allantoate + H2O ⇌ urea + ureidoglycolic acid | cytosol | 3.5.3.4 | Q5AD02 | 4604238
r_1076: ureidoglycolate hydrolase | 2 H+ + H2O + ureidoglycolic acid → 2 ammonium + CO2 + glyoxylate | cytosol | 4.3.2.3 | Q59P95 | 1776360
r_0222: ATP adenylyltransferase | ADP + ATP + H+ → P(1),P(4)-bis(5'-adenosyl) tetraphosphate + phosphate | cytosol | 2.7.7.5, 2.7.7.53 | A0A1D8PQ57 | -
r_0204: Ap4A hydrolase | H2O + P(1),P(4)-bis(5'-adenosyl) tetraphosphate ⇌ 2 ADP + 2 H+ | cytosol | 3.6.1.29 | A0A1D8PKG2 | -
r_0223: ATP adenylyltransferase | ADP + GTP + H+ → P1-(5'-adenosyl),P4-(5'-guanosyl) tetraphosphate + phosphate | cytosol | 2.7.7.5, 2.7.7.53 | A0A1D8PQ57 | -
r_0224: ATP adenylyltransferase | GDP + GTP + H+ → P(1),P(4)-bis(5'-guanosyl) tetraphosphate + phosphate | cytosol | 2.7.7.5, 2.7.7.53 | A0A1D8PQ57 | -
r_0788: nucleoside diphosphatase | ADP + H2O → AMP + H+ + phosphate | cytosol | 3.6.1.5 | Q5A1A4 | 10409709
r_0789: nucleoside diphosphatase | GDP + H2O → GMP + H+ + phosphate | cytosol | 3.6.1.5 | Q5A1A4 | 10409709
r_0800: nucleoside diphosphate kinase | ATP + GDP → ADP + GTP | cytosol | 2.7.4.6 | Q5AG68 | -
r_0804: nucleoside triphosphatase | GTP + H2O → GDP + H+ + phosphate | cytosol | 3.6.1.5 | Q5A782 or A0A1D8PKC9 or Q5A1A4 | 10409709
r_0810: nucleoside-diphosphatase (GDP), Golgi | GDP + H2O → GMP + H+ + phosphate | Golgi apparatus | 3.6.1.42 | Q8TGH6 | -
r_0915: phosphoribosylpyrophosphate amidotransferase | H2O + L-glutamine + PRPP → 5-phosphoribosylamine + diphosphate + L-glutamate | cytosol | 2.4.2.14 | A0A1D8PE37 | -
r_0914: phosphoribosylglycinamidine synthetase | 5-phosphoribosylamine + ATP + L-glycine → 5-phospho-ribosyl-glycineamide + ADP + H+ + phosphate | cytosol | 6.3.3.1, 6.3.4.13 | A0A1D8PE67 | -
r_0499: glycinamide ribotide transformylase | 10-formyl-THF + 5-phospho-ribosyl-glycineamide → 5'-phosphoribosyl-N-formylglycineamide + H+ + THF | cytosol | 2.1.2.2 | A0A1D8PGS7 | -
r_0079: 5'-phosphoribosylformyl glycinamidine synthetase | 5'-phosphoribosyl-N-formylglycineamide + ATP + H2O + L-glutamine → 5'-phosphoribosyl-N-formylglycineamidine + ADP + H+ + L-glutamate + phosphate | cytosol | 6.3.5.3 | Q59MZ5 | -
r_0855: phopshoribosylaminoimidazole synthetase | 5'-phosphoribosyl-N-formylglycineamidine + ATP → 5'-phosphoribosyl-5-aminoimidazole + ADP + H+ + phosphate | cytosol | 6.3.3.1, 6.3.4.13 | A0A1D8PE67 | -
r_0911: phosphoribosylaminoimidazole-carboxylase | 5'-phosphoribosyl-5-aminoimidazole + CO2 → H+ + phosphoribosyl-carboxy-aminoimidazole | cytosol | 4.1.1.21 | Q92210 | -
r_0908: phosphoribosyl amino imidazolesuccinocarbozamide synthetase | ATP + L-aspartate + phosphoribosyl-carboxy-aminoimidazole → 5'-phosphoribosyl-4-(N-succinocarboxamide)-5-aminoimidazole + ADP + 2 H+ + phosphate | cytosol | 6.3.2.6 | A0A1D8PRQ1 | -
r_0151: adenylosuccinate lyase (AICAR) | 5'-phosphoribosyl-4-(N-succinocarboxamide)-5-aminoimidazole → AICAR + fumarate | cytosol | 4.3.2.2 | A0A1D8PT56 | -
r_0912: phosphoribosylaminoimidazolecarboxamide formyltransferase | 10-formyl-THF + AICAR ⇌ phosphoribosyl-formamido-carboxamide + THF | cytosol | 2.1.2.3, 3.5.4.10 | Q5A6R2 | -
r_0950: guanosine phosphorylase | guanosine + phosphate ⇌ alpha-D-ribose 1-phosphate(2-) + guanine | mitochondrion | 2.4.2.1 | A0A1D8PJL8 | 23670538
r_0970: ribonucleoside-triphosphate reductase (ATP) | ATP + H+ + TRX1 → dATP + H2O + TRX1 disulphide | cytosol | - | A0A1D8PU69 | -
r_0972: ribonucleoside-triphosphate reductase (GTP) | GTP + H+ + TRX1 → dGTP + H2O + TRX1 disulphide | cytosol | - | A0A1D8PU69 | -
r_1975: nucleoside-triphosphatase (dGTP) | dGTP + H2O → dGDP + H+ + phosphate | cytosol | - | - | -
r_0330: deoxyguanylate kinase (dGMP:ATP) | ATP + dGMP ⇌ ADP + dGDP | cytosol | 2.7.4.8 | A0A1D8PNS0 | -
r_0798: nucleoside diphosphate kinase | ATP + dGDP → ADP + dGTP | cytosol | 2.7.4.6 | Q5AG68 | -
r_4267: 2'-Deoxyguanosine 5'-triphosphate diphosphohydrolase | dGTP + H2O → dGMP + diphosphate + H+ | cytosol | 3.6.1.9 | Q59N80 | -
r_1616: 5'-nucleotidase (dGMP) | dGMP + H2O → 2'-deoxyguanosine + phosphate | cytosol | - | Q5A1X9 | -
r_1974: nucleoside-diphosphatase (dGDP) | dGDP + H2O → dGMP + H+ + phosphate | cytosol | - | - | -
r_0974: ribonucleotide reductase | ADP + H+ + TRX1 → dADP + H2O + TRX1 disulphide | cytosol | 1.17.4.1 | A0A1D8PT08 or A0A1D8PT08 or Q5A0N3 or Q5A0L0 or A0A1D8PI17 | -
r_0975: ribonucleotide reductase | ADP + H+ + TRX1 → dADP + H2O + TRX1 disulphide | nucleus | 1.17.4.1 | A0A1D8PT08 or A0A1D8PT08 or Q5A0N3 or Q5A0L0 or A0A1D8PI17 | -
r_0978: ribonucleotide reductase | GDP + H+ + TRX1 → dGDP + H2O + TRX1 disulphide | cytosol | 1.17.4.1 | A0A1D8PT08 or A0A1D8PT08 or Q5A0N3 or Q5A0L0 or A0A1D8PI17 | -
r_0979: ribonucleotide reductase | GDP + H+ + TRX1 → dGDP + H2O + TRX1 disulphide | nucleus | 1.17.4.1 | A0A1D8PT08 or A0A1D8PT08 or Q5A0N3 or Q5A0L0 or A0A1D8PI17 | -
r_1613: 5'-nucleotidase (AMP) | AMP + H2O → adenosine + phosphate | cytosol | - | - | -
r_0140: adenosine deaminase | adenosine + H+ + H2O → ammonium + inosine | cytosol | 3.5.4.2 | Q59ZB1 | -
r_0142: adenosine kinase | adenosine + ATP → ADP + AMP + H+ | cytosol | 2.7.1.20 | A0A1D8PQ26 | -
r_1722: ATP deamination | ATP + H+ + H2O → ammonium + ITP | cytosol | - | - | -
r_0807: nucleoside triphosphatase | H2O + ITP → H+ + IDP + phosphate | cytosol | 3.6.1.5 | Q5A1A4 | -
r_0793: nucleoside diphosphatase | H2O + IDP → H+ + IMP + phosphate | cytosol | 3.6.1.5 | Q5A1A4 | -
r_0801: nucleoside diphosphate kinase | ATP + IDP → ADP + ITP | cytosol | 2.7.4.6 | Q5AG68 | -
r_1724: ADP deamination | ADP + H+ + H2O → ammonium + IDP | cytosol | - | - | -
r_4157: ADP-ribose 1''-phosphate phosphatase (EC 3.1.3.84) (EC 3.2.2.-) ([Protein ADP-ribosylglutamate] hydrolase) | H2O + ADP-D-ribose 1''-phosphate ⇌ phosphate + ADP-ribose | cytosol | 3.1.3.84, 3.2.2.- | Q5A1V3 or A0A1D8PD75 | -
r_4160: ADP-ribose pyrophosphatase (EC 3.6.1.13) (ADP-ribose diphosphatase) (ADP-ribose phosphohydrolase) (Adenosine diphosphoribose pyrophosphatase) (ADPR-PPase) | H2O + ADP-ribose ⇌ AMP + 2 H+ + D-ribofuranose 5-phosphate | cytosol | 3.6.1.13 | Q5ADP5 | -
r_4265: nucleoside-triphosphate diphosphohydrolase | H2O + ribonucleoside 5'-triphosphate → diphosphate + H+ + ribonucleoside 5'-phosphate | cytosol | 3.6.1.9 | Q59N80 | -
r_4268: dTTP diphosphohydrolase | dTTP + H2O → diphosphate + dTMP + H+ | cytosol | 3.6.1.9 | Q59N80 | -
r_4269: Inosine triphosphate pyrophosphatase (ITPase) (Inosine triphosphatase) (EC 3.6.1.9) (Hydroxylaminopurine sensitivity protein 1) (Non-canonical purine NTP pyrophosphatase) (Non-standard purine NTP pyrophosphatase) (Nucleoside-triphosphate diphosphatase) (Nucleoside-triphosphate pyrophosphatase) (NTPase) | H2O + 2'-deoxyribonucleoside 5'-triphosphate ⇌ diphosphate + H+ + 2'-deoxyribonucleoside 5'-phosphate | cytosol | 3.6.1.9 | Q59N80 | -
r_4333: Polyphosphate phosphohydrolase | H2O + polyphosphate ⇌ H+ + 2 phosphate | cytosol | 3.6.1.10, 3.6.1.-, 3.6.1.11 | Q59X24 or A0A1D8PQR0 | -
r_4347: Guanosine 3'-phosphate phosphohydrolase | H2O + 3'-GMP → guanosine + phosphate | cytosol | 3.1.3.6 | - | -
r_4376: adenosine 3'-phosphate phosphohydrolase | H2O + 3'-AMP → adenosine + phosphate | cytosol | 3.1.3.6 | - | -
r_4403: Triphosphate phosphohydrolase | H2O + triphosphate → diphosphate + phosphate | cytosol | 3.6.1.25 | Q59X24 or A0A1D8PQR0 | -
r_4412: cyclic phosphodiesterase | H2O + 2',3'-cyclic GMP → H+ + guanosine 2'-monophosphate | cytosol | 3.1.4.37 | Q59PZ7 | -
r_4345: alkaline phosphatase | H2O + guanosine 2'-monophosphate → guanosine + phosphate | cytosol | 3.1.3.- | - | -
r_4495: alkaline phosphatase | adenosine 2'-phosphate + H2O → adenosine + phosphate | cytosol | 3.1.3.- | - | -

Genes: Q5AGE4, A0A1D8PCV9, Q5A8X9, Q59MZ5, Q59ZB1, Q5ALX8, A0A1D8PQ26, Q5AHA6, A0A1D8PR83, Q8TG40, Q5A4Q1, A0A1D8PQH7, A0A1D8PT56, P0CH96, Q5AD02, A0A1D8PQG3, Q5A7L5, A0A1D8PKG2, A0A1D8PQ57, A0A1D8PNS0, A0A1D8PGS7, Q5APF2, A0A1D8PQQ8, A0A1D8PGN7, Q59Q46, Q5A6R2, Q5A1A4, Q5AG68, Q5A782, A0A1D8PKC9, Q8TGH6, A0A1D8PE67, A0A1D8PRQ1, Q92210, A0A1D8PE37, A0A1D8PJL8, A0A1D8PU69, A0A1D8PT08, Q5A0N3, Q5A0L0, A0A1D8PI17, Q59P95, Q5A1X9, Q5AK98, Q5A1V3, A0A1D8PD75, Q5ADP5, Q59N80, Q59X24, A0A1D8PQR0, Q59PZ7